Galactose metabolism in Bacillus subtilis subsp. subtilis str. 168
Subsystem of iBB1018 (extrevaro/e-merlin), a genome-scale metabolic model of Bacillus subtilis subsp. subtilis str. 168. It holds 3 reactions and 2 genes.
The model file names no subsystems; reactions are grouped by the subsystem or pathway that their identifiers have in BiGG, VMH, KEGG or MetaCyc, so a group may be only a fragment of its pathway.

1. UTPalpha-D-hexose-1-phosphate uridylyltransferase, EC 2.7.7.10, 2.7.7.64
   D-Galactose_1-phosphate + H + UTP <=> PPi + UDP-galactose  (cytosol)
   Genes: galT [BSU_38190]

2. galactohydrolase, EC 3.2.1.22
   H2O + Manninotriose <=> Galactose + Melibiose  (cytosol)
   Genes: melA [BSU_30300]

3. Raffinose galactohydrolase, EC 3.2.1, 3.2.1.22
   H2O + Raffinose => Galactose + Sucrose  (cytosol)
   Genes: melA [BSU_30300]